D-Glutamine and D-glutamate metabolism in Acidaminococcus fermentans (metagenomic species pangenome msp_0696)
Subsystem of Gut microbiome atlas model msp_0696, a genome-scale metabolic model of Acidaminococcus fermentans (metagenomic species pangenome msp_0696). It holds 4 reactions.
The model file names no subsystems; reactions are grouped by the subsystem or pathway that their identifiers have in BiGG, VMH, KEGG or MetaCyc, so a group may be only a fragment of its pathway.

1. L-Glutamate racemase (rxn00193), EC 5.1.1.3
   L-Glutamate ⇌ D-Glutamate  (cytosol)

2. UDP-N-acetylmuramoyl-L-alanine:D-glutamate ligase(ADP-forming) (rxn02008), EC 6.3.2.9
   ATP + D-Glutamate + UDP-N-acetylmuramoyl-L-alanine → ADP + Phosphate + H+ + UDP-N-acetylmuramoyl-L-alanyl-D-glutamate  (cytosol)

3. D-Glutamine amidohydrolase (rxn01153), EC 3.5.1.2, 3.5.1.35, 3.5.1.38
   H2O + D-Glutamine → NH3 + D-Glutamate  (cytosol)

4. UDP-N-acetylmuramate:L-alanine ligase (ADP-forming) (rxn02286), EC 6.3.2.8
   ATP + L-Alanine + UDP-MurNAc → ADP + Phosphate + H+ + UDP-N-acetylmuramoyl-L-alanine  (cytosol)